One subsystem of iJN678_acetate (SBGlab/PROMICON), a genome-scale metabolic model of an organism or community that the file does not name: 7 reactions and 5 genes.
The model file names no subsystems; reactions are grouped by the subsystem or pathway that their identifiers have in BiGG, VMH, KEGG or MetaCyc, so a group may be only a fragment of its pathway.

1. Homogenitisate phytyltransferase, EC 2.5.1.115
   Homogentisate + H+ + Phytyl diphosphate => CO2 + Diphosphate + 2-Methyl-6-phytylquinol  (cytosol)
   Genes: SGL_RS08065

2. 2-methyl-6-phytylbenzoquinone methyltransferase, EC 2.1.1.295
   S-Adenosyl-L-methionine + 2-Methyl-6-phytylquinol <=> H+ + S-Adenosyl-L-homocysteine + 2,3-Dimethyl-5-phytylquinol  (cytosol)
   Genes: SGL_RS11800

3. Tocopherol cyclase (g), EC 5.5.1.24
   2,3-Dimethyl-5-phytylquinol <=> Gamma-Tocopherol  (cytosol)
   Genes: SGL_RS08070

4. Tocopherol O-methyltransferase, EC 2.1.1.95
   S-Adenosyl-L-methionine + Gamma-Tocopherol <=> H+ + S-Adenosyl-L-homocysteine + Alpha-Tocopherol  (cytosol)
   Genes: SGL_RS15350

5. Tocopherol O-methyltransferase(2), EC 2.1.1.95
   S-Adenosyl-L-methionine + Delta-Tocopherol <=> H+ + S-Adenosyl-L-homocysteine + Beta-Tocopherol  (cytosol)
   Genes: SGL_RS15350

6. Tocopherol cyclase (d), EC 5.5.1.24
   2-Methyl-6-phytylquinol => Delta-Tocopherol  (cytosol)
   Genes: SGL_RS08070

7. 1,4-dihydroxy-2-naphthoate phytyltransferase
   2 Oxidized ferredoxin + Phytyl diphosphate + 1,4-Dihydroxy-2-naphthoate => H+ + CO2 + Diphosphate + 2 Reduced ferredoxin + Demethylphylloquinone  (cytosol)
   Genes: SGL_RS09385

Subsystem: Ubiquinone and other pterpenoids biosynthesis